iMM904 (lolmomarchal/BMI_206_project): genome-scale metabolic model of Saccharomyces cerevisiae S288C
File iMM904.biggr.sbml.gz in the GitHub repository lolmomarchal/BMI_206_project.

The model has 1577 reactions, 1228 metabolites and 904 genes. Metabolites by compartment: cytosol 634, mitochondrion 241, extracellular space 164, peroxisome 80, nucleus 40, endoplasmic reticulum 28, vacuole 24, Golgi apparatus 17.

Subsystems (reactions, genes):
- Exchange and demand reactions: 164, 0
- Transport  Extracellular: 154, 100
- Transport, Extracellular: 154, 100
- Transport  Mitochondrial: 121, 21
- Transport, Mitochondrial: 121, 21
- Nucleotide Salvage Pathway: 83, 30
- Sphingolipid Metabolism: 63, 21
- Fatty Acid  Biosynthesis: 63, 22
- Fatty Acid, Biosynthesis: 63, 22
- Purine and Pyrimidine Biosynthesis: 52, 49
- Sterol Metabolism: 49, 32
- Tyrosine  Tryptophan  and Phenylalanine Metabolism: 44, 35
- Tyrosine, Tryptophan, and Phenylalanine Metabolism: 44, 35
- Transport  Peroxisomal: 44, 4
- Transport, Peroxisomal: 44, 4
- Phospholipid Biosynthesis: 44, 39
- Fatty Acid Degradation: 42, 7
- tRNA charging: 35, 37
- Arginine and Proline Metabolism: 33, 25
- Transport  Nuclear: 28, 0
- Transport, Nuclear: 28, 0
- Folate Metabolism: 28, 21
- Alternate Carbon Metabolism: 27, 42
- Complex Alcohol Metabolism: 27, 18
- Transport  Vacuolar: 26, 10
- Transport, Vacuolar: 26, 10
- NAD Biosynthesis: 24, 13
- GlycolysisGluconeogenesis: 22, 29
- Pantothenate and CoA Biosynthesis: 21, 14
- Methionine Metabolism: 20, 16
- Threonine and Lysine Metabolism: 19, 12
- Valine  Leucine  and Isoleucine Metabolism: 19, 10
- Valine, Leucine, and Isoleucine Metabolism: 19, 10
- Glycine and Serine Metabolism: 19, 17
- Oxidative Phosphorylation: 19, 75
- Pyruvate Metabolism: 18, 21
- Quinone Biosynthesis: 17, 9
- Glutamate metabolism: 17, 18
- Transport  Endoplasmic Reticular: 16, 0
- Transport, Endoplasmic Reticular: 16, 0
- Riboflavin Metabolism: 14, 11
- Thiamine Metabolism: 14, 6
- Histidine Metabolism: 14, 16
- Other Amino Acid Metabolism: 13, 19
- Citric Acid Cycle: 13, 22
- Porphyrin and Chlorophyll Metabolism: 13, 14
- Galactose metabolism: 13, 12
- Pentose Phosphate Pathway: 13, 16
- Glycerolipid Metabolism: 12, 18
- Other: 10, 11
- Cysteine Metabolism: 10, 10
- Anaplerotic reactions: 10, 11
- Alanine and Aspartate Metabolism: 9, 11
- Pyridoxine Metabolism: 9, 2
- Phospholipid Metabolism: 8, 7
- Glycoprotein Metabolism: 7, 16
- Transport  Golgi Apparatus: 6, 2
- Transport, Golgi Apparatus: 6, 2
- Fructose and Mannose Metabolism: 6, 6
- Glutamine Metabolism: 4, 6
- Nitrogen Metabolism: 3, 4
- Arabinose Metabolism: 3, 3
- Fatty Acid Metabolism: 3, 3
- Xylose Metabolism: 3, 3
- Starch and Sucrose Metabolism: 2, 4
- Asparagine metabolism: 2, 5
- Methane Metabolism: 2, 4
- Anaplerotic Reactions: 1, 2
- Taurine Metabolism: 1, 1
- Reactions with no subsystem: 1, 0

Biomass reaction Biomass reaction: 1.1348 1 3 beta D Glucan + 0.4588 L-alanine + 0.046 adenosine 5'-monophosphate(2-) + 0.1607 L-argininium(1+) + 0.1017 L-asparagine + 0.2975 L-aspartate(1-) + 59.276 ATP(4-) + 0.0447 cytidine 5'-monophosphate(2-) + 0.0066 L-cysteine zwitterion + 0.0036 2'-deoxyadenosine 5'-monophosphate(2-) + 0.0024 2'-deoxycytosine 5'-monophosphate(2-) + 0.0024 2'-deoxyguanosine 5'-monophosphate(2-) + 0.0036 dTMP(2-) + 0.0007 ergosterol + 0.1054 L-glutamine + 0.3018 L-glutamate(1-) + 0.2904 glycine + 0.5185 Glycogen + 0.046 guanosine 5'-monophosphate(2-) + 59.276 water + 0.0663 L-histidine zwitterion + 0.1927 L-isoleucine zwitterion + 0.2964 L-leucine zwitterion + 0.2862 L-lysinium(1+) + 0.8079 Mannan + 0.0507 L-methionine + 6e-06 Phosphatidate yeast specific + 6e-05 Phosphatidylcholine yeast specific + 4.5e-05 Phosphatidylethanolamine yeast specific + 0.1339 L-phenylalanine zwitterion + 0.1647 L-proline + 1.7e-05 Phosphatidylserine yeast specific + 5.3e-05 Phosphatidyl 1D myo inositol yeast specific + 0.00099 riboflavin + 0.1854 L-serine + 0.02 sulfate + 0.1914 L-threonine zwitterion + 0.0234 alpha,alpha-trehalose + 6.6e-05 Triglyceride yeast specific + 0.0284 L-tryptophan zwitterion + 0.102 L-tyrosine + 0.0599 uridine 5'-monophosphate(2-) + 0.2646 L-valine zwitterion + 0.0015 zymosterol => 59.276 ADP(3-) + 58.7 hydron + 59.305 hydrogenphosphate